A KEGG organism pathway
Organism: Ralstonia solanacearum CMR15 (Prokaryotes > Bacteria > Betaproteobacteria > Ralstonia)
Projected from a reference pathway through KEGG orthologs, so not all of it need apply to this organism.

## Reactions
  Perillyl aldehyde => Perillic acid. Perillyl aldehyde + H2O + NAD+ <=> Perillic acid + NADH + H+ (R06366, EC 1.2.1.3). Catalysed by aldehyde dehydrogenase (NAD+): CMR15_11027, CMR15_20665, betB (CMR15_mp20125).

## Other genes on the map
  CMR15_30466: lipase/esterase protein (bah)

Name of this pathway: Limonene and pinene degradation - Ralstonia solanacearum CMR15
KEGG pathway rsm00903
Class: Metabolism > Metabolism of terpenoids and polyketides
